AGORA 1.03 Faecalibacterium prausnitzii M21/2: Pentose phosphate pathway
Organism: Faecalibacterium prausnitzii M21/2
14 reactions and 15 genes.

- 5-Dehydro-D-gluconate + proton + Nicotinamide adenine dinucleotide phosphate - reduced <=> D-gluconate + Nicotinamide adenine dinucleotide phosphate in the cytosol. 5-dehydro-D-gluconate reductase (EC 1.1.1, 1.1.1.69), encoded by g.1374.peg.19 or g.1374.peg.2772.
- ATP + D-gluconate => 6-Phospho-D-gluconate + ADP + proton in the cytosol. gluconokinase (EC 2.7.1.12), encoded by g.1374.peg.1885 or g.1374.peg.1885.
- 2-Dehydro-3-deoxy-D-gluconate 6-phosphate => Glyceraldehyde 3-phosphate + pyruvate in the cytosol. 2-dehydro-3-deoxy-phosphogluconate aldolase (EC 4.1.2.14, 4.1.2.55), no gene assigned.
- 2-deoxy-D-ribose 5-phosphate(2-) <=> acetaldehyde + Glyceraldehyde 3-phosphate in the cytosol. 2-Deoxy-D-ribose-5-phosphate acetaldehyde-lyase, encoded by g.1374.peg.1913.
- alpha-D-Ribose 5-phosphate + D-xylulose 5-phosphate(2-) <=> Glyceraldehyde 3-phosphate + Sedoheptulose 7-phosphate in the cytosol. Transketolase (EC 2.2.1.1), encoded by 411485.10.peg.500 or 411485.10.peg.501.
- D-Erythrose 4-phosphate + D-xylulose 5-phosphate(2-) <=> D-Fructose 6-phosphate + Glyceraldehyde 3-phosphate in the cytosol. Transketolase (EC 2.2.1.1), encoded by 411485.10.peg.500 or 411485.10.peg.501.
- ATP + Sedoheptulose 7-phosphate => ADP + proton + Sedoheptulose 1,7-bisphosphate in the cytosol. ATPSedoheptulose 7-phosphate 1-phosphotransferase (EC 2.7.1, 2.7.1.11), encoded by g.1374.peg.459 or g.1374.peg.1237.
- Sedoheptulose 1,7-bisphosphate <=> Dihydroxyacetone phosphate + D-Erythrose 4-phosphate in the cytosol. Sedoheptulose 1,7-bisphosphate D-glyceraldehyde-3-phosphate-lyase (EC 4.1.2, 4.1.2.13), encoded by g.1374.peg.625.
- alpha-D-Ribose 1-phosphate <=> alpha-D-Ribose 5-phosphate in the cytosol. Phosphopentomutase (EC 5.4.2, 5.4.2.2, 5.4.2.7), encoded by g.1374.peg.659.
- ATP + alpha-D-Ribose 5-phosphate <=> AMP + proton + 5-Phospho-alpha-D-ribose 1-diphosphate in the cytosol. Phosphoribosylpyrophosphate Synthetase (EC 2.7.6.1), encoded by g.1374.peg.1908.
- alpha-D-Ribose 5-phosphate <=> D-ribulose 5-phosphate(2-) in the cytosol. Ribose-5-Phosphate Isomerase (EC 5.3.1.6), encoded by 411485.10.peg.114.
- D-ribulose 5-phosphate(2-) <=> D-xylulose 5-phosphate(2-) in the cytosol. Ribulose 5-Phosphate 3-Epimerase (EC 5.1.3.1), encoded by g.1374.peg.2541 or g.1374.peg.364.
- ATP + D-ribulose => ADP + proton + D-ribulose 5-phosphate(2-) in the cytosol. D-Ribulokinase, encoded by g.1374.peg.446.
- 2-Deoxy-D-ribose 1-phosphate <=> 2-deoxy-D-ribose 5-phosphate(2-) in the cytosol. 2-Deoxy-D-Ribose 1-Phosphate 1, 5-Phosphomutase Ec:5.4.2.7, encoded by g.1374.peg.659.